One subsystem of SRR9220259.asm1 (Gibbons-Lab/2021_microbiome_course_data), a genome-scale metabolic model of an organism or community that the file does not name: 221 reactions and 259 genes (part 2 of 2).
The model file names no subsystems; reactions are grouped by the subsystem or pathway that their identifiers have in BiGG, VMH, KEGG or MetaCyc, so a group may be only a fragment of its pathway.

114. Tripeptide transport
   ATP [cytosol] + H2O [cytosol] + Lysine-glutamine-glycine tripeptide [extracellular space] -> ADP [cytosol] + H+ [cytosol] + Lysine-glutamine-glycine tripeptide [cytosol] + Phosphate [cytosol]
   Genes: k141_204_62

115. L lysine transport out via proton antiport reversible
   H+ [extracellular space] + L-Lysine [cytosol] -> H+ [cytosol] + L-Lysine [extracellular space]
   Genes: k141_75_1 or k141_78_56

116. MALTHPabc
   ATP [cytosol] + H2O [cytosol] + Maltoheptaose [extracellular space] -> ADP [cytosol] + H+ [cytosol] + Maltoheptaose [cytosol] + Phosphate [cytosol]
   Genes: k141_209_8 and k141_216_64

117. Maltohexaose transport via ABC system
   ATP [cytosol] + H2O [cytosol] + Maltohexaose [extracellular space] -> ADP [cytosol] + H+ [cytosol] + Maltohexaose [cytosol] + Phosphate [cytosol]
   Genes: k141_209_8 and k141_209_9 and k141_216_64

118. Maltotriose transport via ABC system, EC 3.6.3
   ATP [cytosol] + H2O [cytosol] + Maltotriose [extracellular space] -> ADP [cytosol] + H+ [cytosol] + Maltotriose [cytosol] + Phosphate [cytosol]
   Genes: (k141_209_10 and k141_209_8) or (k141_209_10 and k141_209_8 and k141_209_9) or (k141_209_8 and k141_209_9 and k141_216_64)

119. Maltose transport via ABC system, EC 3.6.3.19
   ATP [cytosol] + H2O [cytosol] + Maltose [extracellular space] -> ADP [cytosol] + H+ [cytosol] + Maltose [cytosol] + Phosphate [cytosol]
   Genes: k141_124_109 or k141_209_8 or k141_216_64 or (k141_124_109 and k141_209_9) or (k141_209_10 and k141_209_8) or (k141_209_8 and k141_209_9) or (k141_209_8 and k141_216_64) or (k141_124_108 and k141_124_110 and k141_209_8) or (k141_209_10 and k141_209_8 and k141_209_9)

120. Maltose transport via PEP:Pyr PTS
   Maltose [extracellular space] + Phosphoenolpyruvate [cytosol] -> Maltose 6'-phosphate [cytosol] + Pyruvate [cytosol]
   Genes: (k141_220_59 and k141_254_15) or (k141_238_3 and k141_254_14) or (k141_195_43 and k141_204_76 and k141_254_14)

121. L malate reversible transport via proton symport
   H+ [extracellular space] + L-Malate [extracellular space] -> H+ [cytosol] + L-Malate [cytosol]
   Genes: k141_257_8 or k141_35_63 or k141_41_10

122. Namalate symporter
   L-Malate [extracellular space] + Sodium [extracellular space] -> L-Malate [cytosol] + Sodium [cytosol]
   Genes: k141_41_10

123. Na+/malate symporter
   L-Malate [extracellular space] + Sodium [extracellular space] -> L-Malate [periplasm] + Sodium [periplasm]
   Genes: k141_190_111

124. D-mannose transport via PEP:Pyr PTS
   D-Mannose [extracellular space] + Phosphoenolpyruvate [cytosol] -> D-Mannose 6-phosphate [cytosol] + Pyruvate [cytosol]
   Genes: (k141_122_23 and k141_254_14) or (k141_14_37 and k141_80_38) or (k141_224_3 and k141_7_55) or (k141_254_14 and k141_41_124) or (k141_254_14 and k141_41_125) or (k141_254_14 and k141_41_126) or (k141_41_126 and k141_80_36) or (k141_122_23 and k141_195_43 and k141_254_14) or (k141_14_37 and k141_14_38 and k141_14_39) or (k141_241_11 and k141_69_19 and k141_7_55) or (k141_14_38 and k141_14_39 and k141_77_2 and k141_80_35) or (k141_41_124 and k141_41_126 and k141_77_3 and k141_80_36)

125. Melibiose transport via ABC system (import)
   ATP [cytosol] + H2O [cytosol] + Melibiose [extracellular space] -> ADP [cytosol] + H+ [cytosol] + Melibiose [cytosol] + Phosphate [cytosol]
   Genes: k141_209_10 and k141_209_8 and k141_209_9

126. D-methionine transport via ABC system
   ATP [cytosol] + H2O [cytosol] + D-Methionine [extracellular space] -> ADP [cytosol] + H+ [cytosol] + D-Methionine [cytosol] + Phosphate [cytosol]
   Genes: (k141_95_14 and k141_95_15) or (k141_202_14 and k141_202_15 and k141_96_122) or (k141_240_14 and k141_95_14 and k141_95_15) or (k141_95_13 and k141_95_14 and k141_95_15)

127. L-Methionine S-oxide transport via ABC system
   ATP [cytosol] + H2O [cytosol] + L-Methionine Sulfoxide [extracellular space] -> ADP [cytosol] + H+ [cytosol] + L-Methionine Sulfoxide [cytosol] + Phosphate [cytosol]
   Genes: k141_95_14 or (k141_95_13 and k141_95_14)

128. L-Methionine R-oxide transport via ABC system
   ATP [cytosol] + H2O [cytosol] + L-methionine-R-sulfoxide [extracellular space] -> ADP [cytosol] + H+ [cytosol] + L-methionine-R-sulfoxide [cytosol] + Phosphate [cytosol]
   Genes: k141_95_14 or (k141_95_13 and k141_95_14)

129. L methionine R oxide transport via ABC system
   ATP [cytosol] + H2O [cytosol] + L methionine R oxide [extracellular space] -> ADP [cytosol] + H+ [cytosol] + L methionine R oxide [cytosol] + Phosphate [cytosol]
   Genes: (k141_202_14 and k141_202_15 and k141_96_122) or (k141_95_13 and k141_95_14 and k141_95_15)

130. L methionine S oxide transport via ABC system
   ATP [cytosol] + H2O [cytosol] + L Methionine S oxide [extracellular space] -> ADP [cytosol] + H+ [cytosol] + L Methionine S oxide [cytosol] + Phosphate [cytosol]
   Genes: (k141_202_14 and k141_202_15 and k141_96_122) or (k141_95_13 and k141_95_14 and k141_95_15)

131. L-methionine transport via ABC system
   ATP [cytosol] + H2O [cytosol] + L-Methionine [extracellular space] -> ADP [cytosol] + H+ [cytosol] + L-Methionine [cytosol] + Phosphate [cytosol]
   Genes: k141_190_73 or k141_195_176 or k141_202_14 or k141_202_15 or k141_95_14 or (k141_95_13 and k141_95_14) or (k141_95_14 and k141_95_15) or (k141_202_14 and k141_202_15 and k141_96_122) or (k141_240_14 and k141_95_14 and k141_95_15) or (k141_95_13 and k141_95_14 and k141_95_15)

132. Mannitol transport via PEP:Pyr PTS
   D-Mannitol [extracellular space] + Phosphoenolpyruvate [cytosol] -> D-Mannitol 1-phosphate [cytosol] + Pyruvate [cytosol]
   Genes: (k141_124_164 and k141_192_5) or (k141_192_5 and k141_254_14) or (k141_124_164 and k141_192_5 and k141_254_14 and k141_256_2)

133. Methanesulfonate transport via ABC system
   ATP [cytosol] + H2O [cytosol] + Methanesulfonate [extracellular space] -> ADP [cytosol] + H+ [cytosol] + Methanesulfonate [cytosol] + Phosphate [cytosol]
   Genes: k141_16_26 and k141_197_21

134. NADH: quinone oxidoreductas, NQR-type
   4 H+ [cytosol] + Sodium [cytosol] + NADH [cytosol] + Ubiquinone-8 [cytosol] -> 3 H+ [periplasm] + Sodium [periplasm] + NAD+ [cytosol] + Ubiquinol-8 [cytosol]
   Genes: k141_204_65

135. Sodium proton antiporter (H:NA is 2)
   2 H+ [extracellular space] + Sodium [cytosol] -> 2 H+ [cytosol] + Sodium [extracellular space]
   Genes: k141_124_13 or k141_96_90 or (k141_124_13 and k141_96_118)

136. Nitrate transport in via proton symport
   H+ [extracellular space] + Nitrate [extracellular space] -> H+ [cytosol] + Nitrate [cytosol]
   Genes: k141_56_12 or k141_99_35

137. Octadecanoate transport via proton symport
   H+ [periplasm] + Octadecanoate (n-C18:0) [periplasm] -> H+ [cytosol] + Octadecanoate (n-C18:0) [cytosol]
   Genes: k141_114_14

138. Octadecenoate transport via proton symport
   H+ [periplasm] + Octadecenoate (n-C18:1) [periplasm] -> H+ [cytosol] + Octadecenoate (n-C18:1) [cytosol]
   Genes: k141_114_14

139. L phenylalanine reversible transport via proton symport
   H+ [extracellular space] + L-Phenylalanine [extracellular space] -> H+ [cytosol] + L-Phenylalanine [cytosol]
   Genes: k141_23_12 or k141_255_2

140. Phosphate transport via ABC system, EC 3.6.3.27
   ATP [cytosol] + H2O [cytosol] + Phosphate [extracellular space] -> ADP [cytosol] + H+ [cytosol] + 2 Phosphate [cytosol]
   Genes: k141_124_85 or k141_213_24 or k141_213_25 or k141_213_26 or k141_91_2 or (k141_190_72 and k141_213_26) or (k141_213_24 and k141_213_26) or (k141_213_25 and k141_213_26) or (k141_124_85 and k141_124_86 and k141_213_26) or (k141_124_86 and k141_213_24 and k141_213_26) or (k141_213_24 and k141_213_25 and k141_213_26)

141. Phosphate transport in/out via three Na+ symporter
   3 Sodium [extracellular space] + Phosphate [extracellular space] -> 3 Sodium [cytosol] + Phosphate [cytosol]
   Genes: k141_139_2

142. Diphosphate transport in via ABC system
   ATP [cytosol] + H2O [cytosol] + Diphosphate [extracellular space] -> ADP [cytosol] + H+ [cytosol] + Phosphate [cytosol] + Diphosphate [cytosol]
   Genes: k141_124_85 and k141_124_86 and k141_213_26

143. Diphosphate transporter,
   H+ [extracellular space] + Diphosphate [extracellular space] -> H+ [cytosol] + Diphosphate [cytosol]
   Genes: k141_91_2

144. Tripeptide Opp3 transport
   ATP [cytosol] + H2O [cytosol] + Proline-histidine-glutamine tripeptide [extracellular space] -> ADP [cytosol] + H+ [cytosol] + Phosphate [cytosol] + Proline-histidine-glutamine tripeptide [cytosol]
   Genes: k141_13_41 and k141_13_42 and k141_13_43 and k141_13_44 and k141_190_50

145. L-proline transport via ABC system
   ATP [cytosol] + H2O [cytosol] + L-Proline [extracellular space] -> ADP [cytosol] + H+ [cytosol] + Phosphate [cytosol] + L-Proline [cytosol]
   Genes: k141_190_73 or k141_195_176 or k141_200_18 or k141_202_14 or k141_202_15 or k141_63_14 or (k141_43_22 and k141_43_23) or (k141_63_13 and k141_63_14)

146. Putrescine transport via ABC system, EC 3.6.3.31
   ATP [cytosol] + H2O [cytosol] + Putrescine [extracellular space] -> ADP [cytosol] + H+ [cytosol] + Phosphate [cytosol] + Putrescine [cytosol]
   Genes: k141_190_22 or k141_195_18 or k141_3_30 or (k141_195_18 and k141_195_20 and k141_195_21) or (k141_190_20 and k141_190_21 and k141_190_22 and k141_195_21) or (k141_190_21 and k141_195_18 and k141_195_20 and k141_195_21) or (k141_190_23 and k141_195_18 and k141_195_19 and k141_195_20)

147. Agmatine/putrescine antiporter (periplasm)
   Agmatine [periplasm] + Putrescine [cytosol] <-> Agmatine [cytosol] + Putrescine [periplasm]
   Genes: k141_133_6

148. Riboflavin transport in via proton symport
   H+ [extracellular space] + Riboflavin C17H20N4O6 [extracellular space] -> H+ [cytosol] + Riboflavin C17H20N4O6 [cytosol]
   Genes: k141_218_9

149. L-rhamnose transport (ATP-dependent)
   ATP [cytosol] + H2O [cytosol] + L-Rhamnose [extracellular space] -> ADP [cytosol] + H+ [cytosol] + Phosphate [cytosol] + L-Rhamnose [cytosol]
   Genes: k141_13_42 and k141_97_30 and k141_97_31

150. Salicin transport via PEP:Pyr PTS
   Phosphoenolpyruvate [cytosol] + Salicin [extracellular space] -> Pyruvate [cytosol] + Salicin 6-phosphate [cytosol]
   Genes: k141_254_14 or (k141_254_14 and k141_43_55)

151. SALCt
   Salicylate [extracellular space] <-> Salicylate [cytosol]

152. Tripeptide transport
   ATP [cytosol] + H2O [cytosol] + Serine-glutamine-glycine tripeptide [extracellular space] -> ADP [cytosol] + H+ [cytosol] + Phosphate [cytosol] + Serine-glutamine-glycine tripeptide [cytosol]
   Genes: k141_204_62 or (k141_13_41 and k141_13_42 and k141_13_43 and k141_13_44 and k141_190_50)

153. L-serine transport via ABC system (periplasm)
   ATP [cytosol] + H2O [cytosol] + L-Serine [periplasm] -> ADP [cytosol] + H+ [cytosol] + Phosphate [cytosol] + L-Serine [cytosol]
   Genes: k141_124_113 and k141_124_114 and k141_124_115

154. L serine reversible transport via proton symport
   H+ [extracellular space] + L-Serine [extracellular space] -> H+ [cytosol] + L-Serine [cytosol]
   Genes: k141_182_24 or k141_220_80 or k141_23_12 or k141_78_31

155. SKMt2
   H+ [extracellular space] + Shikimate [extracellular space] -> H+ [cytosol] + Shikimate [cytosol]
   Genes: k141_257_3

156. Siderophore Mediated Iron Acquisition: Staphyloferrin B transport via ABC
   ATP [cytosol] + H2O [cytosol] + Iron bound extracellular staphyloferrin A [extracellular space] -> ADP [cytosol] + Fe2+ [cytosol] + H+ [cytosol] + Phosphate [cytosol] + Staphyloferrin A [cytosol]
   Genes: k141_174_40 and k141_28_20 and k141_52_49

157. Siderophore Mediated Iron Acquisition: Staphyloferrin A export
   ATP [cytosol] + H2O [cytosol] + Staphyloferrin A [cytosol] -> ADP [cytosol] + H+ [cytosol] + Phosphate [cytosol] + Staphyloferrin A [extracellular space]
   Genes: k141_174_38 and k141_174_40 and k141_52_50

158. Sulfate transport in via proton symport
   H+ [extracellular space] + Sulfate [extracellular space] -> H+ [cytosol] + Sulfate [cytosol]
   Genes: k141_65_11

159. Spermidine transport via ABC system, EC 3.6.3.31
   ATP [cytosol] + H2O [cytosol] + Spermidine [extracellular space] -> ADP [cytosol] + H+ [cytosol] + Phosphate [cytosol] + Spermidine [cytosol]
   Genes: k141_195_18 or k141_195_20 or (k141_195_18 and k141_195_20 and k141_195_21) or (k141_190_20 and k141_190_21 and k141_190_22 and k141_195_21) or (k141_190_21 and k141_195_18 and k141_195_20 and k141_195_21) or (k141_190_23 and k141_195_18 and k141_195_19 and k141_195_20)

160. Sucrose ABC transporter (periplasm)
   ATP [cytosol] + H2O [cytosol] + Sucrose [periplasm] -> ADP [cytosol] + H+ [cytosol] + Phosphate [cytosol] + Sucrose [cytosol]
   Genes: k141_209_9 and k141_216_64

161. Sucrose transport via PEP:Pyr PTS
   Phosphoenolpyruvate [cytosol] + Sucrose [extracellular space] -> Pyruvate [cytosol] + Sucrose 6-phosphate [cytosol]
   Genes: k141_186_11 or k141_254_14 or (k141_186_11 and k141_254_14) or (k141_254_14 and k141_254_26)

162. Sulfoacetate transport via ABC system
   ATP [cytosol] + H2O [cytosol] + Sulfoacetate [extracellular space] -> ADP [cytosol] + H+ [cytosol] + Phosphate [cytosol] + Sulfoacetate [cytosol]
   Genes: k141_16_26 and k141_197_21

163. Sulfate transport via ABC system, EC 3.6.3.25
   ATP [cytosol] + H2O [cytosol] + Sulfate [extracellular space] -> ADP [cytosol] + H+ [cytosol] + Phosphate [cytosol] + Sulfate [cytosol]
   Genes: k141_254_19 or (k141_190_117 and k141_190_118) or (k141_190_117 and k141_254_20) or (k141_190_118 and k141_255_45) or (k141_254_20 and k141_255_45) or (k141_254_19 and k141_254_20 and k141_254_21 and k141_7_19)

164. Sulfur diffusion
   Sulfur [extracellular space] <-> Sulfur [cytosol]
   Genes: none (spontaneous)

165. Taurine transport via ABC system, EC 3.6.3.36
   ATP [cytosol] + H2O [cytosol] + Taurine [extracellular space] -> ADP [cytosol] + H+ [cytosol] + Phosphate [cytosol] + Taurine [cytosol]
   Genes: k141_197_20 or k141_197_21 or k141_197_22 or (k141_16_26 and k141_197_21) or (k141_16_25 and k141_16_26 and k141_16_28)

166. Thymidine transport in via proton symport
   H+ [extracellular space] + Thymidine [extracellular space] -> H+ [cytosol] + Thymidine [cytosol]
   Genes: k141_122_26 or k141_182_29 or k141_241_18

167. Thiamine transport via ABC system
   ATP [cytosol] + H2O [cytosol] + Thiamin [extracellular space] -> ADP [cytosol] + H+ [cytosol] + Phosphate [cytosol] + Thiamin [cytosol]
   Genes: k141_190_62

168. L threonine reversible transport via proton symport
   H+ [extracellular space] + L-Threonine [extracellular space] -> H+ [cytosol] + L-Threonine [cytosol]
   Genes: k141_23_12

169. Trehalose  transport via ABC system
   ATP [cytosol] + H2O [cytosol] + Trehalose [extracellular space] -> ADP [cytosol] + H+ [cytosol] + Phosphate [cytosol] + Trehalose [cytosol]
   Genes: (k141_209_10 and k141_209_8) or (k141_209_8 and k141_216_64)

170. Trehalose transport via PEP:Pyr PTS, EC 2.7.1.69
   Phosphoenolpyruvate [cytosol] + Trehalose [extracellular space] -> Pyruvate [cytosol] + Alpha,alpha'-Trehalose 6-phosphate [cytosol]
   Genes: (k141_186_11 and k141_254_14) or (k141_195_43 and k141_204_76) or (k141_254_14 and k141_43_55)

171. L tryptophan reversible transport via proton symport
   H+ [extracellular space] + L-Tryptophan [extracellular space] -> H+ [cytosol] + L-Tryptophan [cytosol]
   Genes: k141_23_12 or k141_255_2

172. Thiosulfate permease
   H+ [extracellular space] + Thiosulfate [extracellular space] -> H+ [cytosol] + Thiosulfate [cytosol]
   Genes: k141_169_77

173. Thiosulfate transport via ABC system, EC 3.6.3.25
   ATP [cytosol] + H2O [cytosol] + Thiosulfate [extracellular space] -> ADP [cytosol] + H+ [cytosol] + Phosphate [cytosol] + Thiosulfate [cytosol]
   Genes: (k141_190_117 and k141_190_118) or (k141_190_117 and k141_254_20) or (k141_190_118 and k141_255_45) or (k141_254_20 and k141_255_45) or (k141_254_19 and k141_254_20 and k141_254_21 and k141_7_19)

174. Tetradecanoate transport via proton symport
   H+ [periplasm] + Tetradecanoate (n-C14:0) [periplasm] -> H+ [cytosol] + Tetradecanoate (n-C14:0) [cytosol]
   Genes: k141_114_13

175. Tetracyline/H+ Antiport
   H+ [extracellular space] + Tetracycline [cytosol] -> H+ [cytosol] + Tetracycline [extracellular space]
   Genes: k141_195_92

176. L tyrosine reversible transport via proton symport
   H+ [extracellular space] + L-Tyrosine [extracellular space] -> H+ [cytosol] + L-Tyrosine [cytosol]
   Genes: k141_23_12 or k141_255_2

177. Urate permease
   H+ [extracellular space] + Urate [extracellular space] -> H+ [cytosol] + Urate [cytosol]
   Genes: k141_256_11

178. Uracil transport in via proton symport
   H+ [extracellular space] + Uracil [extracellular space] -> H+ [cytosol] + Uracil [cytosol]
   Genes: k141_195_128 or k141_200_4 or k141_256_11 or k141_99_40

179. L-valine transport via ABC system
   ATP [cytosol] + H2O [cytosol] + L-Valine [extracellular space] -> ADP [cytosol] + H+ [cytosol] + Phosphate [cytosol] + L-Valine [cytosol]
   Genes: k141_190_73 or k141_195_176 or k141_202_14 or k141_202_15 or (k141_124_113 and k141_124_114 and k141_124_115 and k141_124_116)

180. L valine reversible transport via proton symport
   H+ [extracellular space] + L-Valine [extracellular space] -> H+ [cytosol] + L-Valine [cytosol]
   Genes: k141_199_15

181. Xanthine transport in via proton symport
   H+ [extracellular space] + Xanthine [extracellular space] -> H+ [cytosol] + Xanthine [cytosol]
   Genes: k141_195_128 or k141_256_11 or k141_75_38 or k141_99_40

182. Xylotriose ABC transport
   ATP [cytosol] + H2O [cytosol] + Xylotriose [extracellular space] -> ADP [cytosol] + H+ [cytosol] + Phosphate [cytosol] + Xylotriose [cytosol]
   Genes: k141_216_44

183. Oligo-xylan ABC transport
   ATP [cytosol] + H2O [cytosol] + Xylan (4 backbone units, 1 glcur side chain) [extracellular space] -> ADP [cytosol] + H+ [cytosol] + Phosphate [cytosol] + Xylan (4 backbone units, 1 glcur side chain) [cytosol]
   Genes: k141_216_44 or (k141_122_11 and k141_13_42 and k141_97_26 and k141_97_30 and k141_97_31)

184. Xylobiose ABC transport
   ATP [cytosol] + H2O [cytosol] + Xylobiose [extracellular space] -> ADP [cytosol] + H+ [cytosol] + Phosphate [cytosol] + Xylobiose [cytosol]
   Genes: k141_216_44

185. D-xylose transport via ABC system
   ATP [cytosol] + H2O [cytosol] + D-Xylose [extracellular space] -> ADP [cytosol] + H+ [cytosol] + Phosphate [cytosol] + D-Xylose [cytosol]
   Genes: k141_216_44 or (k141_111_16 and k141_60_3) or (k141_122_11 and k141_13_42 and k141_97_26 and k141_97_30 and k141_97_31)

186. D-xylose transport in via proton symport
   H+ [extracellular space] + D-Xylose [extracellular space] -> H+ [cytosol] + D-Xylose [cytosol]
   Genes: k141_14_30 or k141_220_32

187. Facilitated diffusion
   Folate [extracellular space] -> Folate [cytosol]
   Genes: k141_218_9

188. Acetoin transport via ABC system
   R Acetoin [extracellular space] + ATP [cytosol] + H2O [cytosol] -> R Acetoin [cytosol] + ADP [cytosol] + H+ [cytosol] + Phosphate [cytosol]
   Genes: k141_195_27 or (k141_190_87 and k141_228_22)

189. Acetoin efflux  via ABC system
   R Acetoin [cytosol] + ATP [cytosol] + H2O [cytosol] -> R Acetoin [extracellular space] + ADP [cytosol] + H+ [cytosol] + Phosphate [cytosol]
   Genes: k141_190_87 and k141_228_22

190. Arginineornithine antiporter
   L-Arginine [extracellular space] + L Ornithine [cytosol] <-> L-Arginine [cytosol] + L Ornithine [extracellular space]
   Genes: k141_106_7

191. Ornithine transport in via proton symport
   H+ [extracellular space] + L Ornithine [extracellular space] -> H+ [cytosol] + L Ornithine [cytosol]
   Genes: k141_106_7

192. Cadminum transport out via antiport
   Cadmium [cytosol] + H+ [extracellular space] + Potassium [extracellular space] -> Cadmium [extracellular space] + H+ [cytosol] + Potassium [cytosol]
   Genes: k141_190_130

193. Potassium transport via uniport (facilitated diffusion)
   Potassium [extracellular space] <-> Potassium [cytosol]
   Genes: k141_13_37

194. NAKtr
   Potassium [cytosol] + Sodium [extracellular space] -> Potassium [extracellular space] + Sodium [cytosol]
   Genes: k141_205_2

195. Potassium ABC transporter, EC 3.6.3.10, 3.6.3.12
   ATP [cytosol] + H2O [cytosol] + Potassium [extracellular space] -> ADP [cytosol] + H+ [cytosol] + Potassium [cytosol] + Phosphate [cytosol]
   Genes: k141_219_49 or k141_219_50 or (k141_219_49 and k141_219_50) or (k141_219_48 and k141_219_49 and k141_219_50)

196. Ammonium transport out via K+ antiport
   Potassium [cytosol] + Ammonium [extracellular space] -> Potassium [extracellular space] + Ammonium [cytosol]
   Genes: k141_210_10

197. Zinc transport out via antiport
   H+ [extracellular space] + Potassium [extracellular space] + Zinc [cytosol] -> H+ [cytosol] + Potassium [cytosol] + Zinc [extracellular space]
   Genes: k141_190_130

198. Zinc transport via ABC system, EC 3.6.3.5
   ATP [cytosol] + H2O [cytosol] + Zinc [extracellular space] -> ADP [cytosol] + H+ [cytosol] + Phosphate [cytosol] + Zinc [cytosol]
   Genes: k141_124_128 or k141_202_67 or k141_212_4 or (k141_202_66 and k141_202_67) or (k141_202_67 and k141_212_6) or (k141_202_67 and k141_46_75) or (k141_202_67 and k141_202_68 and k141_212_6) or (k141_116_2 and k141_124_136 and k141_124_137 and k141_124_138 and k141_124_139)

199. Choline transport via ABC system
   ATP [cytosol] + Choline [extracellular space] + H2O [cytosol] -> ADP [cytosol] + Choline [cytosol] + H+ [cytosol] + Phosphate [cytosol]
   Genes: k141_63_14 or (k141_63_13 and k141_63_14) or (k141_43_22 and k141_63_14 and k141_63_16)

200. T00114b
   ATP [cytosol] + Choline [cytosol] + H2O [cytosol] -> ADP [cytosol] + Choline [extracellular space] + H+ [cytosol] + Phosphate [cytosol]
   Genes: k141_63_14

201. Cobalt (Co+2) transport via diffusion (extracellular to cytoplasm)
   Co2+ [cytosol] <-> Co2+ [extracellular space]
   Genes: k141_78_50 or k141_7_16

202. Cobalt transport via ABC system
   ATP [cytosol] + Co2+ [extracellular space] + H2O [cytosol] -> ADP [cytosol] + Co2+ [cytosol] + H+ [cytosol] + Phosphate [cytosol]
   Genes: k141_190_62 or k141_96_21 or (k141_203_10 and k141_218_9) or (k141_116_2 and k141_124_136 and k141_124_137 and k141_124_138 and k141_124_139)

203. Copper transport via ABC system, EC 3.6.3.4
   ATP [cytosol] + Copper [extracellular space] + H2O [cytosol] -> ADP [cytosol] + Copper [cytosol] + H+ [cytosol] + Phosphate [cytosol]
   Genes: k141_200_33

204. Copper export via ATPase, EC 3.6.3.4
   ATP [cytosol] + Copper [cytosol] + H2O [cytosol] -> ADP [cytosol] + Copper [extracellular space] + H+ [cytosol] + Phosphate [cytosol]
   Genes: k141_200_33

205. LACLt2
   L-Lactate [extracellular space] <-> L-Lactate [cytosol]
   Genes: k141_256_60

206. L LACt3
   H+ [extracellular space] + L-Lactate [cytosol] -> H+ [cytosol] + L-Lactate [extracellular space]
   Genes: k141_132_19

207. Malate HNa lactate antiporter
   2 H+ [extracellular space] + L-Lactate [cytosol] + L-Malate [extracellular space] + Sodium [cytosol] -> 2 H+ [cytosol] + L-Lactate [extracellular space] + L-Malate [cytosol] + Sodium [extracellular space]
   Genes: k141_96_118

208. Magnesium transport via ABC system, EC 3.6.3.2
   ATP [cytosol] + H2O [cytosol] + Magnesium [extracellular space] -> ADP [cytosol] + H+ [cytosol] + Magnesium [cytosol] + Phosphate [cytosol]
   Genes: k141_186_9

209. Magnesium transport in/out via permease (no H+)
   Magnesium [cytosol] <-> Magnesium [extracellular space]
   Genes: k141_104_12 or k141_78_50 or k141_7_16

210. Manganese transport via ABC system, EC 3.6.3.35
   ATP [cytosol] + H2O [cytosol] + Manganese [extracellular space] -> ADP [cytosol] + H+ [cytosol] + Manganese [cytosol] + Phosphate [cytosol]
   Genes: k141_202_67 or k141_57_14 or (k141_212_4 and k141_212_5) or (k141_190_122 and k141_212_3 and k141_212_6) or (k141_202_67 and k141_212_3 and k141_212_5)

211. T0034b, EC 3.6.3.35
   ATP [cytosol] + H2O [cytosol] + Manganese [cytosol] -> ADP [cytosol] + H+ [cytosol] + Manganese [extracellular space] + Phosphate [cytosol]
   Genes: k141_202_66

212. Manganese transport in via proton symport
   H+ [extracellular space] + Manganese [extracellular space] -> H+ [cytosol] + Manganese [cytosol]
   Genes: k141_241_16

213. Mn2t
   2 H+ [extracellular space] + Manganese [cytosol] -> 2 H+ [cytosol] + Manganese [extracellular space]
   Genes: k141_241_16

214. Molybdate transport via ABC system, EC 3.6.3.29
   ATP [cytosol] + H2O [cytosol] + Molybdate [extracellular space] -> ADP [cytosol] + H+ [cytosol] + Molybdate [cytosol] + Phosphate [cytosol]
   Genes: k141_190_117 or k141_190_118 or (k141_190_117 and k141_190_118) or (k141_190_117 and k141_254_20) or (k141_190_118 and k141_190_119) or (k141_190_118 and k141_255_45) or (k141_190_118 and k141_41_18) or (k141_254_20 and k141_255_45) or (k141_190_117 and k141_190_118 and k141_190_119)

215. T06232b, EC 3.6.3.29
   ATP [cytosol] + H2O [cytosol] + Molybdate [cytosol] -> ADP [cytosol] + H+ [cytosol] + Molybdate [extracellular space] + Phosphate [cytosol]
   Genes: k141_190_118 and k141_41_18

216. Nickel transport via ABC system, EC 3.6.3.24
   ATP [cytosol] + H2O [cytosol] + Nickel [extracellular space] -> ADP [cytosol] + H+ [cytosol] + Nickel [cytosol] + Phosphate [cytosol]
   Genes: k141_95_15 or (k141_122_11 and k141_124_138 and k141_216_45) or (k141_124_136 and k141_124_138 and k141_124_139 and k141_190_48) or (k141_116_2 and k141_124_136 and k141_124_137 and k141_124_138 and k141_124_139)

217. Nickel transport in/out via permease(noH+)
   Nickel [cytosol] <-> Nickel [extracellular space]
   Genes: k141_78_50

218. Nitrite transport in via proton symport, reversible
   H+ [extracellular space] + Nitrite [extracellular space] -> H+ [cytosol] + Nitrite [cytosol]
   Genes: k141_124_30 or k141_56_12 or k141_99_35

219. Nitrite transport out via proton antiport
   H+ [extracellular space] + Nitrite [cytosol] -> H+ [cytosol] + Nitrite [extracellular space]
   Genes: k141_124_30

220. D-ribose transport via ABC system, EC 3.6.3.17
   ATP [cytosol] + H2O [cytosol] + D-Ribose [extracellular space] -> ADP [cytosol] + H+ [cytosol] + Phosphate [cytosol] + D-Ribose [cytosol]
   Genes: k141_124_109 or (k141_209_8 and k141_216_64) or (k141_60_3 and k141_60_4) or (k141_111_16 and k141_132_4 and k141_97_2) or (k141_124_108 and k141_124_110 and k141_209_8) or (k141_60_3 and k141_60_4 and k141_60_5) or (k141_60_2 and k141_60_3 and k141_60_4 and k141_60_5)

221. D ribose transport out via ABC system
   ATP [cytosol] + H2O [cytosol] + D-Ribose [cytosol] -> ADP [cytosol] + H+ [cytosol] + Phosphate [cytosol] + D-Ribose [extracellular space]
   Genes: k141_60_2 and k141_60_3 and k141_60_4 and k141_60_5

Subsystem: Transport